One subsystem of Zea_mays_SEED_model (dengxiao01/model_contorl), a genome-scale metabolic model of Zea mays: 3 reactions.
The model file names no subsystems; reactions are grouped by the subsystem or pathway that their identifiers have in BiGG, VMH, KEGG or MetaCyc, so a group may be only a fragment of its pathway.

1. RXN-7664, EC 1.3.1.-
   NADPH + H+ + GG-chl a -> NADP + dihydroGG-chl a  (stroma_0)
   Genes: unknown gene

2. RXN-7665, EC 1.3.1.-
   NADPH + H+ + dihydroGG-chl a -> NADP + tetrahydroGG-chl a  (stroma_0)
   Genes: unknown gene

3. RXN-7666, EC 1.3.1.-
   NADPH + H+ + tetrahydroGG-chl a <-> NADP + Chlorophyll a  (stroma_0)
   Genes: unknown gene

Subsystem: chlorophyll a biosynthesis II